Cardiolipin Biosynthesis CL(i-12:0/15:0/i-21:0/23:0) (SMP0232605)

Organism: Homo sapiens
Category: Metabolite Pathway / Metabolic

Summary:
Cardiolipin (CL) is an important component of the inner mitochondrial membrane where it constitutes about 20% of the total lipid composition. It is essential for the optimal function of numerous enzymes that are involved in mitochondrial energy metabolism (Wikipedia). Cardiolipin biosynthesis occurs mainly in the mitochondria, but there also exists an alternative synthesis route for CDP-diacylglycerol that takes place in the endoplasmic reticulum. This second route may supplement this pathway. All membrane-localized enzymes are coloured dark green in the image. First, dihydroxyacetone phosphate (or glycerone phosphate) from glycolysis is used by the cytosolic enzyme glycerol-3-phosphate dehydrogenase [NAD(+)] to synthesize sn-glycerol 3-phosphate. Second, the mitochondrial outer membrane enzyme glycerol-3-phosphate acyltransferase esterifies an acyl-group to the sn-1 position of sn-glycerol 3-phosphate to form 1-acyl-sn-glycerol 3-phosphate (lysophosphatidic acid or LPA). Third, the enzyme 1-acyl-sn-glycerol-3-phosphate acyltransferase converts LPA into phosphatidic acid (PA or 1,2-diacyl-sn-glycerol 3-phosphate) by esterifying an acyl-group to the sn-2 position of the glycerol backbone. PA is then transferred to the inner mitochondrial membrane to continue cardiolipin synthesis. Fourth, magnesium-dependent phosphatidate cytidylyltransferase catalyzes the conversion of PA into CDP-diacylglycerol. Fifth, CDP-diacylglycerol--glycerol-3-phosphate 3-phosphatidyltransferase synthesizes phosphatidylglycerophosphate (PGP). Sixth, phosphatidylglycerophosphatase and protein-tyrosine phosphatase dephosphorylates PGP to form phosphatidylglycerol (PG). Last, cardiolipin synthase catalyzes the synthesis of cardiolipin by transferring a phosphatidyl group from a second CDP-diacylglycerol to PG. It requires a divalent metal cation cofactor.

Reactions among these elements:
1. Dihydroxyacetone phosphate + NADH => Glycerol 3-phosphate + NAD; catalysed by Glycerol-3-phosphate dehydrogenase [NAD(+)], cytoplasmic (GPD1)
2. Isododecanoyl-CoA + Glycerol 3-phosphate => Coenzyme A + LysoPA(i-12:0/0:0); catalysed by Glycerol-3-phosphate acyltransferase (GPAM)

Proteins:
Glycerol-3-phosphate dehydrogenase [NAD(+)], cytoplasmic (GPD1, P21695); 1-Acyl-sn-glycerol-3-phosphate acyltransferase epsilon (AGPAT5, Q9NUQ2); Phosphatidate cytidylyltransferase 2 (CDS2, O95674); CDP-diacylglycerol--glycerol-3-phosphate 3-phosphatidyltransferase, mitochondrial (PGS1, Q32NB8); Phosphatidylglycerophosphatase and protein-tyrosine phosphatase 1 (PTPMT1, Q8WUK0); Cardiolipin synthase (CRLS1, Q9UJA2); Glycerol-3-phosphate acyltransferase

Genes in the diagram:
GPAM

Metabolites:
Coenzyme A; Cytidine monophosphate; Cytidine triphosphate; Dihydroxyacetone phosphate; Glycerol 3-phosphate; Hydrogen Ion; Isododecanoyl-CoA; LysoPA(i-12:0/0:0); NAD; NADH; Pentadecanoyl-CoA; PG(16:0/16:0); Phosphate; Pyrophosphate; Water

References:
PMID 16678169, PMID 21173190, PMID 22409430, PMID 16460752, PMID 24549054, PMID 7772607, PMID 14702039, PMID 17974005